phospholipid biosynthesis CDP-DG(14:0/18:1(9Z)) (PW001803)

Organism: Escherichia coli K-12 MG1655
Source: ECMDB

Proteins
1-acyl-sn-glycerol-3-phosphate acyltransferase (plsC, b3018, P26647); Acyl carrier protein (acpP, b1094, P0A6A8); Glycerol-3-phosphate acyltransferase (plsB, b4041, P0A7A7); Glycerol-3-phosphate dehydrogenase [NAD(P)+] (gpsA, b3608, P0A6S7); Phosphatidate cytidylyltransferase (cdsA, b0175, P0ABG1)

Metabolites
CDP-DG(14:0/18:1(9Z)); Coenzyme A; Cytidine triphosphate; DG(14:0/18:1(9Z)/0:0); DG(19:1(9Z)/18:1(9Z)/0:0); Dihydroxyacetone phosphate; Glycerol 3-phosphate; Hydrogen ion; LPA(18:1(9Z)/0:0); NADP; NADPH; Octadecenoyl-CoA (N-C18:1CoA); Pyrophosphate; Stearoyl-CoA

Reactions of these enzymes among the pathway's metabolites
1. Dihydroxyacetone phosphate + Hydrogen Ion + NADPH => NADP + Glycerol 3-phosphate; enzyme: Glycerol-3-phosphate dehydrogenase [NAD(P)+] (gpsA)
2. DG(14:0/18:1(9Z)/0:0) + Hydrogen Ion + Cytidine triphosphate => CDP-DG(14:0/18:1(9Z)) + Pyrophosphate; enzyme: Phosphatidate cytidylyltransferase (cdsA)